One subsystem of 813.94 (emmamglass/Bacterial_Pathogens_GENRE_Database), a genome-scale metabolic model of Chlamydia trachomatis: 6 reactions and 7 genes.
The model file names no subsystems; reactions are grouped by the subsystem or pathway that their identifiers have in BiGG, VMH, KEGG or MetaCyc, so a group may be only a fragment of its pathway.
Identifiers like ctrd:SOTOND1_00306 are KEGG genes, often of other species, which seem to stand in for this genome's matching genes.

reaction | equation | compartment | EC | gene rule | PMID
D-Mannose 6-phosphate 1,6-phosphomutase | D-Mannose1-phosphate ⇌ D-mannose-6-phosphate | cytosol | 5.4.2.8 | ctrd:SOTOND1_00306 | -
D-Allose-6-Phosphate Aldose-Ketose-Isomerase | D-Allose 6-phosphate ⇌ Allulose 6-phosphate | cytosol | 5.3.1.- | pcay:FRD00_24375 | -
Protein-N(pai)-phosphohistidine:sugar N(pai)-phosphotransferase | D-Fructose + Protein N-pros-phosphohistidine ⇌ D-fructose-1-phosphate + Protein histidine | cytosol | 2.7.1.69 | caby:Cabys_408 or aoc:Aocu_05540 | -
D-Fructose 1-phosphate D-glyceraldehyde-3-phosphate-lyase | D-fructose-1-phosphate ⇌ D-Glyceraldehyde + Glycerone-phosphate | cytosol | 4.1.2.13 | ctr:CT_215 | -
Protein-N(pai)-phosphohistidine:sugar N(pai)-phosphotransferase | D-Mannitol + Protein N-pros-phosphohistidine ⇌ 1-O-phosphonato-D-mannitol + Protein histidine | cytosol | 2.7.1.69 | dat:HRM2_08670 | -
Diphosphate:Beta-D-Fructose-6-Phosphate 1-Phosphotransferase | PPi + 6-O-phosphonato-beta-D-fructofuranose ⇌ 1,6-di-O-phosphonato-beta-D-fructofuranose + Phosphate + H+ | cytosol | 2.7.1.90 | ctrd:SOTOND1_00213 | -

Genes: ctrd:SOTOND1_00306, pcay:FRD00_24375, caby:Cabys_408, aoc:Aocu_05540, ctrd:SOTOND1_00213, dat:HRM2_08670, ctr:CT_215

Subsystem: Fructose and mannose metabolism